Pathway: 2-Oxocarboxylic acid metabolism - Astyanax mexicanus (Mexican tetra)
KEGG pathway amex01210
Organism: Astyanax mexicanus (Mexican tetra) (Eukaryotes > Animals > Fishes > Characiformes)
The steps and any description are KEGG's general ones. This genome's genes are matched to them by orthology.
Class: Pathway map

Citrate cycle, first carbon oxidation, oxaloacetate => 2-oxoglutarate (module M00010, complete in this genome):
(1) Oxaloacetate + Acetyl-CoA => Citrate. Citrate + CoA <=> Acetyl-CoA + H2O + Oxaloacetate (R00351, EC 2.3.3.1). Catalysed by citrate synthase: cs (103046800).
(2) Citrate => Isocitrate. Citrate <=> cis-Aconitate + H2O (R01325, EC 4.2.1.3). Catalysed by aconitate hydratase: aco2 (103029821), 103031515, aco1 (103040882). Then: Isocitrate <=> cis-Aconitate + H2O (R01900, EC 4.2.1.3). Catalysed by aconitate hydratase: aco2, 103031515, aco1. Alternatively: Citrate <=> Isocitrate (R01324, EC 4.2.1.3). Catalysed by aconitate hydratase: aco2, 103031515, aco1.
(3) Isocitrate => 2-Oxoglutarate. Isocitrate + NADP+ <=> Oxalosuccinate + NADPH + H+ (R01899, EC 1.1.1.42). Catalysed by isocitrate dehydrogenase: idh1 (103035389), idh2 (103037962). Then: Oxalosuccinate <=> 2-Oxoglutarate + CO2 (R00268, EC 1.1.1.42). Catalysed by isocitrate dehydrogenase: idh1, idh2. Alternatively: Isocitrate + NADP+ <=> 2-Oxoglutarate + CO2 + NADPH + H+ (R00267, EC 1.1.1.42). Catalysed by isocitrate dehydrogenase: idh1, idh2. Alternatively: Isocitrate + NAD+ <=> 2-Oxoglutarate + CO2 + NADH + H+ (R00709, EC 1.1.1.41). Catalysed by isocitrate dehydrogenase (NAD+): idh3b (103022909), idh3g (103033368), idh3a (103040116), 103045952.

Further reactions:
- 3-Methyl-2-oxobutanoic acid <=> L-Valine. L-Valine + 2-Oxoglutarate <=> 3-Methyl-2-oxobutanoic acid + L-Glutamate (R01214, EC 2.6.1.42). Catalysed by branched-chain amino acid aminotransferase: bcat1 (103039877), bcat2 (111193094).
- (S)-3-Methyl-2-oxopentanoic acid <=> L-Isoleucine. L-Isoleucine + 2-Oxoglutarate <=> (S)-3-Methyl-2-oxopentanoic acid + L-Glutamate (R02199, EC 2.6.1.42). Catalysed by branched-chain amino acid aminotransferase: bcat1, bcat2.
- L-Glutamate => N-Acetyl-L-glutamate. Acetyl-CoA + L-Glutamate <=> CoA + N-Acetyl-L-glutamate (R00259, EC 2.3.1.1). Catalysed by N-acetylglutamate synthase: nags (103022484).
- N-Acetylornithine => L-Ornithine. N-Acetylornithine + H2O <=> Acetate + L-Ornithine (R00669, EC 3.5.1.14). Catalysed by aminoacylase: acy1 (103031539).
- 2-Oxoglutarate <=> L-Glutamate. L-Alanine + 2-Oxoglutarate <=> Pyruvate + L-Glutamate (R00258, EC 2.6.1.2). Catalysed by alanine transaminase: gptl (103037005), si:ch211-217a12.1 (103041725), gpt2 (103044245), 103047721, gpt (111194474).
- Links 2-Oxoglutarate + L-Phenylalanine and L-Glutamate + Phenylpyruvate. L-Phenylalanine + 2-Oxoglutarate <=> Phenylpyruvate + L-Glutamate (R00694, EC 2.6.1.1). Catalysed by aspartate aminotransferase, cytoplasmic: got1 (103034654), got1l1 (103047857); aspartate aminotransferase, mitochondrial: got2a (103034182).
- Links 2-Oxoglutarate + L-Tyrosine and L-Glutamate + 3-(4-Hydroxyphenyl)pyruvate. L-Tyrosine + 2-Oxoglutarate <=> 3-(4-Hydroxyphenyl)pyruvate + L-Glutamate (R00734, EC 2.6.1.1). Catalysed by aspartate aminotransferase, cytoplasmic: got1, got1l1; aspartate aminotransferase, mitochondrial: got2a.
- 2-Oxoglutarate => Succinyl-CoA. 2-Oxoglutarate + CoA + NAD+ <=> Succinyl-CoA + CO2 + NADH + H+ (R08549, EC 1.2.1.105). Catalysed by 2-oxoglutarate dehydrogenase E1 component: ogdha (103029395), ogdhb (103040949), ogdhl (103043721); dihydrolipoyl dehydrogenase: dldh (103031703); 2-oxoglutarate dehydrogenase E2 component (dihydrolipoamide succinyltransferase): dlst (103029866).
- 2-Oxoadipate => Glutaryl-CoA. 2-Oxoadipate + CoA + NAD+ <=> Glutaryl-CoA + CO2 + NADH + H+ (R01933, EC 1.2.1.-). Catalysed by dihydrolipoyl dehydrogenase: dldh; 2-oxoglutarate dehydrogenase E2 component (dihydrolipoamide succinyltransferase): dlst; 2-oxoadipate dehydrogenase E1 component: dhtkd1 (103041509).
- 2-Oxoadipate <=> L-2-Aminoadipate. L-2-Aminoadipate + 2-Oxoglutarate <=> 2-Oxoadipate + L-Glutamate (R01939, EC 2.6.1.39). Catalysed by kynurenine/2-aminoadipate aminotransferase: aadat (103040807).
- Pyruvate => Acetyl-CoA. Pyruvate + CoA + NAD+ <=> Acetyl-CoA + CO2 + NADH + H+ (R00209, EC 1.2.1.104). Catalysed by pyruvate dehydrogenase E1 component subunit alpha: pdha1b (103021405), pdha1a (103026590); pyruvate dehydrogenase E1 component subunit beta: pdhb (103045256); dihydrolipoyl dehydrogenase: dldh; pyruvate dehydrogenase E2 component (dihydrolipoyllysine-residue acetyltransferase): dlat (103028145).
- 3-Methyl-2-oxobutanoic acid => 2-Methylpropanoyl-CoA. 3-Methyl-2-oxobutanoic acid + CoA + NAD+ <=> 2-Methylpropanoyl-CoA + CO2 + NADH + H+ (R01210, EC 1.2.1.25). Catalysed by 2-oxoisovalerate dehydrogenase E1 component subunit alpha: bckdha (103041479); 2-oxoisovalerate dehydrogenase E1 component subunit beta: bckdhb (103035891); dihydrolipoyl dehydrogenase: dldh; 2-oxoisovalerate dehydrogenase E2 component (dihydrolipoyl transacylase): 103035953, dbt (103036231).
- 2-Oxobutanoate <=> (S)-2-Aminobutanoate. (S)-2-Aminobutanoate + 2-Oxoglutarate <=> 2-Oxobutanoate + L-Glutamate (R10991, EC 2.6.1.42). Catalysed by branched-chain amino acid aminotransferase: bcat1, bcat2.
- 2-Oxobutanoate <=> (S)-2-Aminobutanoate. L-Alanine + 2-Oxobutanoate <=> Pyruvate + (S)-2-Aminobutanoate (R10992, EC 2.6.1.44). Catalysed by alanine-glyoxylate transaminase / (R)-3-amino-2-methylpropionate-pyruvate transaminase: agxt2 (103047265).
- (S)-3-Methyl-2-oxopentanoic acid => (S)-2-Methylbutanoyl-CoA. (S)-3-Methyl-2-oxopentanoic acid + CoA + NAD+ <=> (S)-2-Methylbutanoyl-CoA + CO2 + NADH + H+ (R03171, EC 1.2.1.25). Catalysed by 2-oxoisovalerate dehydrogenase E1 component subunit alpha: bckdha; 2-oxoisovalerate dehydrogenase E1 component subunit beta: bckdhb; dihydrolipoyl dehydrogenase: dldh; 2-oxoisovalerate dehydrogenase E2 component (dihydrolipoyl transacylase): 103035953, dbt.
- Oxaloacetate <=> L-Aspartate. L-Aspartate + 2-Oxoglutarate <=> Oxaloacetate + L-Glutamate (R00355, EC 2.6.1.1). Catalysed by aspartate aminotransferase, cytoplasmic: got1, got1l1; aspartate aminotransferase, mitochondrial: got2a.
- 4-Methyl-2-oxopentanoate <=> L-Leucine. L-Leucine + 2-Oxoglutarate <=> 4-Methyl-2-oxopentanoate + L-Glutamate (R01090, EC 2.6.1.42). Catalysed by branched-chain amino acid aminotransferase: bcat1, bcat2.
- 4-Methyl-2-oxopentanoate => 3-Methylbutanoyl-CoA. 4-Methyl-2-oxopentanoate + CoA + NAD+ <=> 3-Methylbutanoyl-CoA + CO2 + NADH + H+ (R01651, EC 1.2.1.25). Catalysed by 2-oxoisovalerate dehydrogenase E1 component subunit alpha: bckdha; 2-oxoisovalerate dehydrogenase E1 component subunit beta: bckdhb; dihydrolipoyl dehydrogenase: dldh; 2-oxoisovalerate dehydrogenase E2 component (dihydrolipoyl transacylase): 103035953, dbt.
- L-Alanine <=> Pyruvate. L-Alanine + Glyoxylate <=> Pyruvate + Glycine (R00369, EC 2.6.1.44). Catalysed by alanine-glyoxylate transaminase / (R)-3-amino-2-methylpropionate-pyruvate transaminase: agxt2; alanine-glyoxylate transaminase / serine-glyoxylate transaminase / serine-pyruvate transaminase: agxta (103022584), agxtb (103036651).
- Links 2-Oxo-5-methylthiopentanoic acid and Homomethionine. 2-Oxo-5-methylthiopentanoic acid + L-Amino acid <=> Homomethionine + 2-Oxo acid (R08622, EC 2.6.1.-). Catalysed by branched-chain amino acid aminotransferase: bcat1, bcat2.
- Links 2-Oxo-6-methylthiohexanoic acid and Dihomomethionine. 2-Oxo-6-methylthiohexanoic acid + L-Amino acid <=> Dihomomethionine + 2-Oxo acid (R08626, EC 2.6.1.-). Catalysed by branched-chain amino acid aminotransferase: bcat1, bcat2.

Modules complete in this genome:
- Lysine degradation, lysine => saccharopine => acetoacetyl-CoA (M00032)
- Citrate cycle, first carbon oxidation, oxaloacetate => 2-oxoglutarate (M00010)
- Citrate cycle, second carbon oxidation, 2-oxoglutarate => oxaloacetate (M00011)
- Pyruvate oxidation, pyruvate => acetyl-CoA (M00307)
